Benzoate degradation in an organism or community that the file does not name
Subsystem of S55_minglc_871_04-11-2021 (andreas-wagner-uzh/community-assembly-2022), a genome-scale metabolic model of an organism or community that the file does not name. It holds 11 reactions.
The model file names no subsystems; reactions are grouped by the subsystem or pathway that their identifiers have in BiGG, VMH, KEGG or MetaCyc, so a group may be only a fragment of its pathway.

1. rxn03442
   H2O + 4-Methylene-2-oxoglutarate → Parapyruvate  (cytosol)

2. 3-hydroxypimeloyl-CoA:NAD+ oxidoreductase
   NAD + 3-Hydroxypimelyl-CoA → NADH + H+ + 3-Ketopimelyl-CoA  (cytosol)

3. Protocatechuate:oxygen 4,5-oxidoreductase (decyclizing)
   O2 + Protocatechuate → 4-Carboxy-2-hydroxymuconate semialdehyde  (cytosol)

4. 4-hydroxybenzoate,NADPH:oxygen oxidoreductase (1-hydroxylating,
   NADPH + O2 + H+ + 4hbz → H2O + NADP + CO2 + Quinol  (cytosol)

5. (S)-3-Hydroxybutanoyl-CoA:NADP+ oxidoreductase
   NADP + 3hbcoa → NADPH + H+ + aacoa  (cytosol)

6. 4-oxalocrotonate tautomerase
   2-Hydroxymuconate → 4-Oxalocrotonate  (cytosol)

7. 4-Oxalocrotonate carboxy-lyase
   4-Oxalocrotonate → CO2 + op4en  (cytosol)

8. rxn02948
   H2O + 4-Oxalocrotonate → CO2 + 4h2opntn  (cytosol)

9. 4-Hydroxybenzoate:CoA ligase (AMP-forming)
   ATP + CoA + 4hbz → PPi + AMP + 4-Hydroxybenzoyl-CoA  (cytosol)

10. rxn03898
   NADPH + O2 + H+ + Benzoate → NADP + cis-1,2-dihydroxybenzoate  (cytosol)

11. rxn02746
   3-Hydroxy-cis,cis-muconate → Maleylacetate  (cytosol)